Thiamine metabolism - Burkholderia cenocepacia DWS 37E-2
KEGG pathway bcew00730
Organism: Burkholderia cenocepacia DWS 37E-2 (Prokaryotes > Bacteria > Betaproteobacteria > Burkholderia)
Genes are placed on KEGG's reference pathway by orthology. The organism may not use every step.
Only part of this genome's gene assignments is listed here.
Class: Metabolism > Metabolism of cofactors and vitamins

Thiamine biosynthesis, prokaryotes, AIR (+ DXP/glycine) => TMP/TPP (module M00895, partly present)
(1) Sulfur-carrier protein => Adenylyl-[sulfur-carrier protein]. Reaction R07459.
(2) Adenylyl-[sulfur-carrier protein] => Thiocarboxy-[sulfur-carrier protein]. Reaction R07461.
(3) New starting compound: Glycine => Iminoglycine. Glycine + Oxygen <=> Iminoglycine + Hydrogen peroxide (R07463, EC 1.4.3.19). Catalysed by glycine oxidase: DM40_1127, DM40_936.
(4) 1-Deoxy-D-xylulose 5-phosphate + Iminoglycine + Thiocarboxy-[sulfur-carrier protein] => 2-[(2R,5Z)-2-Carboxy-4-methylthiazol-5(2H)-ylidene]ethyl phosphate. 1-Deoxy-D-xylulose 5-phosphate + Iminoglycine + Thiocarboxy-[sulfur-carrier protein] <=> 2-[(2R,5Z)-2-Carboxy-4-methylthiazol-5(2H)-ylidene]ethyl phosphate + Sulfur-carrier protein + 2 H2O (R10247, EC 2.8.1.10). Catalysed by thiazole synthase: DM40_1129.
(5) 2-[(2R,5Z)-2-Carboxy-4-methylthiazol-5(2H)-ylidene]ethyl phosphate => 2-(2-Carboxy-4-methylthiazol-5-yl)ethyl phosphate. Reaction R09977.
(6) New starting compound: Aminoimidazole ribotide => 4-Amino-2-methyl-5-(phosphooxymethyl)pyrimidine. Aminoimidazole ribotide + S-Adenosyl-L-methionine <=> 4-Amino-2-methyl-5-(phosphooxymethyl)pyrimidine + 5'-Deoxyadenosine + L-Methionine + Formate + CO (R03472, EC 4.1.99.17). Catalysed by phosphomethylpyrimidine synthase: thiC (DM40_1883).
(7) 4-Amino-2-methyl-5-(phosphooxymethyl)pyrimidine => 4-Amino-5-hydroxymethyl-2-methylpyrimidine diphosphate. ATP + 4-Amino-2-methyl-5-(phosphooxymethyl)pyrimidine <=> ADP + 4-Amino-5-hydroxymethyl-2-methylpyrimidine diphosphate (R04509, EC 2.7.4.7). Catalysed by hydroxymethylpyrimidine/phosphomethylpyrimidine kinase: DM40_1527, thiD (DM40_2677).
(8) 4-Amino-5-hydroxymethyl-2-methylpyrimidine diphosphate + 2-(2-Carboxy-4-methylthiazol-5-yl)ethyl phosphate => Thiamin monophosphate. 4-Amino-5-hydroxymethyl-2-methylpyrimidine diphosphate + 2-(2-Carboxy-4-methylthiazol-5-yl)ethyl phosphate <=> Thiamin monophosphate + Diphosphate + CO2 (R10712, EC 2.5.1.3). Catalysed by thiamine-phosphate pyrophosphorylase: thiE (DM40_1130).
(9) Thiamin monophosphate => Thiamin diphosphate. ATP + Thiamin monophosphate <=> ADP + Thiamin diphosphate (R00617, EC 2.7.4.16). Catalysed by thiamine-monophosphate kinase: thiL (DM40_1334).

Thiamine salvage pathway, HMP/HET => TMP (module M00899, partly present)
(1) 5-(2-Hydroxyethyl)-4-methylthiazole => 4-Methyl-5-(2-phosphooxyethyl)thiazole. Reaction R04448.
(2) New starting compound: 4-Amino-5-hydroxymethyl-2-methylpyrimidine => 4-Amino-2-methyl-5-(phosphooxymethyl)pyrimidine. ATP + 4-Amino-5-hydroxymethyl-2-methylpyrimidine <=> ADP + 4-Amino-2-methyl-5-(phosphooxymethyl)pyrimidine (R03471, EC 2.7.1.49). Catalysed by hydroxymethylpyrimidine/phosphomethylpyrimidine kinase: DM40_1527, thiD.
(3) 4-Amino-2-methyl-5-(phosphooxymethyl)pyrimidine => 4-Amino-5-hydroxymethyl-2-methylpyrimidine diphosphate. Reaction R04509 (DM40_1527, thiD), as in step 7 of module M00895.
(4) 4-Amino-5-hydroxymethyl-2-methylpyrimidine diphosphate + 4-Methyl-5-(2-phosphooxyethyl)thiazole => Thiamin monophosphate. 4-Amino-5-hydroxymethyl-2-methylpyrimidine diphosphate + 4-Methyl-5-(2-phosphooxyethyl)thiazole <=> Diphosphate + Thiamin monophosphate (R03223, EC 2.5.1.3). Catalysed by thiamine-phosphate pyrophosphorylase: thiE.

Further reactions
- Thiamin monophosphate => Thiamine. Thiamin monophosphate + H2O <=> Thiamine + Orthophosphate (R02135, EC 3.1.3.100). Catalysed by ribosome biogenesis GTPase / thiamine phosphate phosphatase: rsgA (DM40_1737).
- Thiamin diphosphate => Thiamin monophosphate. Thiamin diphosphate + H2O <=> Thiamin monophosphate + Orthophosphate (R00615, EC 3.6.1.-). Catalysed by ribosome biogenesis GTPase / thiamine phosphate phosphatase: rsgA.
- Thiamin diphosphate => Thiamin triphosphate. Thiamin diphosphate + ADP <=> Thiamin triphosphate + AMP (R11319, EC 2.7.4.3). Catalysed by adenylate kinase: adk (DM40_182).
- D-Glyceraldehyde 3-phosphate + Pyruvate => 1-Deoxy-D-xylulose 5-phosphate. Pyruvate + D-Glyceraldehyde 3-phosphate <=> 1-Deoxy-D-xylulose 5-phosphate + CO2 (R05636, EC 2.2.1.7). Catalysed by 1-deoxy-D-xylulose-5-phosphate synthase: dxs (DM40_3888).
- [Enzyme]-cysteine + L-Cysteine => [Enzyme]-S-sulfanylcysteine. [Enzyme]-cysteine + L-Cysteine <=> [Enzyme]-S-sulfanylcysteine + L-Alanine (R07460, EC 2.8.1.7). Catalysed by cysteine desulfurase: iscS (DM40_2766), DM40_3576.
